Arginine and proline metabolism in Roseburia intestinalis M50/1
Subsystem of Path2Models BMID000000142617, a genome-scale metabolic model of Roseburia intestinalis M50/1. It holds 32 reactions and 24 genes.
The model assigns no subsystems; reactions are grouped by the KEGG pathway of their KEGG reaction, so a group may be only a fragment of its pathway. Arrows are two-way because the pipeline did not curate directions.

reaction | equation | compartment | EC | gene rule | PMID
ATP:carbamate phosphotransferase | 2 H(+) + carbamoyl phosphate(2-) + ADP <=> CO(2) + NH4(+) + ATP | intracellular | 2.7.2.2 | ROI_29070 | -
N-Carbamoylputrescine amidohydrolase | 2 H(+) + N-carbamoylputrescinium(1+) + H2O <=> putrescine + CO(2) + NH4(+) | intracellular | 3.5.1.53 | ROI_13470 | -
carboxyspermidine carboxy-lyase (spermidine-forming) | H(+) + carboxyspermidine <=> spermidine(3+) + CO(2) | intracellular | 4.1.1.-, 4.1.1.96 | ROI_13450 | -
carboxynorspermidine carboxy-lyase (norspermidine-forming) | H(+) + carboxynorspermidine <=> CO(2) + bis(3-azaniumylpropyl)azanium | intracellular | 4.1.1.-, 4.1.1.96 | ROI_13450 | -
Carbon-dioxide:ammonia ligase (ADP-forming,carbamate-phosphorylating) | 3 H(+) + carbamoyl phosphate(2-) + 2 ADP + phosphate <=> CO(2) + NH4(+) + H2O + 2 ATP | intracellular | 6.3.4.16 | ROI_29070 | -
L-Glutamate:NADP+ oxidoreductase (deaminating) | H2O + NADP(+) + L-glutamate <=> H(+) + NH4(+) + 2-oxoglutarate + NADPH | intracellular | 1.4.1.13, 1.4.1.2, 1.4.1.3, 1.4.1.4 | ROI_01880 or ROI_11750 or ROI_26450 or ROI_38040 | -
N2-Acetyl-L-ornithine:2-oxoglutarate aminotransferase | 2-oxoglutarate + N(2)-acetyl-L-ornithine zwitterion <=> 2-acetamido-5-oxopentanoate + L-glutamate | intracellular | 2.6.1.11 | ROI_17940 | -
N-acetyl-L-glutamate-5-semialdehyde:NADP+ 5-oxidoreductase (phosphrylating) | H(+) + N-acetyl-L-gamma-glutamyl phosphate(3-) + NADPH <=> 2-acetamido-5-oxopentanoate + NADP(+) + phosphate | intracellular | 1.2.1.38 | ROI_17900 | -
L-Proline:NADP+ 5-oxidoreductase | 2 H(+) + (S)-1-pyrroline-5-carboxylate + NADPH <=> L-proline + NADP(+) | intracellular | 1.5.1.2 | ROI_08590 | -
trans-4-Hydroxy-L-proline:NADP+ 5-oxidoreductase | H(+) + H(+) + NADPH + 1-pyrroline-3-hydroxy-5-carboxylate <=> NADP(+) + trans-4-hydroxy-L-proline zwitterion | intracellular | 1.5.1.12, 1.5.1.2 | ROI_08590 | -
trans-4-Hydroxy-L-proline:NAD+ 5-oxidoreductase | H(+) + H(+) + NADH(2-) + 1-pyrroline-3-hydroxy-5-carboxylate <=> NAD(+) + trans-4-hydroxy-L-proline zwitterion | intracellular | 1.5.1.12, 1.5.1.2 | ROI_08590 | -
trans-4-Hydroxy-L-proline:(acceptor) oxidoreductase | H(+) + FADH2 + 1-pyrroline-3-hydroxy-5-carboxylate <=> trans-4-hydroxy-L-proline zwitterion + FAD | intracellular | 1.5.-.-, 1.5.1.12, 1.5.99.8 | ROI_08590 | -
L-Proline:NAD+ 5-oxidoreductase | H(+) + H(+) + NADH(2-) + (S)-1-pyrroline-5-carboxylate <=> L-proline + NAD(+) | intracellular | 1.5.1.2, 1.5.99.8 | ROI_08590 | -
L-glutamate:NAD+ oxidoreductase (deaminating) | H2O + NAD(+) + L-glutamate <=> H(+) + NADH(2-) + NH4(+) + 2-oxoglutarate | intracellular | 1.4.1.2, 1.4.1.3, 1.4.1.4 | ROI_01880 or ROI_11750 or ROI_26450 or ROI_38040 | -
L-erythro-4-hydroxyglutamate:2-oxoglutarate aminotransferase | 2-oxoglutarate + 4-hydroxy-L-glutamate(1-) <=> L-glutamate + D-4-hydroxy-2-oxoglutarate | intracellular | 2.6.1.1, 2.6.1.23 | ROI_38040 | -
D-4-Hydroxy-2-oxoglutarate glyoxylate-lyase | pyruvate + glyoxylate <=> D-4-hydroxy-2-oxoglutarate | intracellular | 4.1.1.3, 4.1.2.14, 4.1.3.16 | ROI_21890 or ROI_21900 or ROI_35560 | -
D-Aspartate:2-oxoglutarate aminotransferase | 4-hydroxy-L-glutamate(1-) + oxaloacetate <=> D-4-hydroxy-2-oxoglutarate + D-aspartate(1-) | intracellular | 2.6.1.21 | ROI_38040 | -
L-Glutamate:ammonia ligase (ADP-forming) | H(+) + L-glutamine zwitterion + ADP + phosphate <=> NH4(+) + ATP + L-glutamate | intracellular | 6.3.1.2 | ROI_12950 or ROI_30090 | -
acetyl-CoA:L-glutamate N-acetyltransferase | H(+) + CoA + N-acetyl-L-glutamate(2-) <=> acetyl-CoA(4-) + L-glutamate | intracellular | 2.1.4.1, 2.3.1.1 | ROI_17920 | -
N2-Acetyl-L-ornithine:L-glutamate N-acetyltransferase | L-ornithinium(1+) + N-acetyl-L-glutamate(2-) <=> N(2)-acetyl-L-ornithine zwitterion + L-glutamate | intracellular | 2.3.1.35 | ROI_17920 | -
N2-Acetyl-L-ornithine amidohydrolase | H2O + N(2)-acetyl-L-ornithine zwitterion <=> L-ornithinium(1+) + acetate | intracellular | 3.5.1.14, 3.5.1.16 | ROI_17920 | -
L-Glutamine amidohydrolase | H2O + L-glutamine zwitterion <=> NH4(+) + L-glutamate | intracellular | 1.4.1.13, 1.4.7.1, 3.5.1.2, 3.5.1.38, 4.3.3.6, 6.3.5.4, 6.3.5.5 | ROI_12950 or ROI_30090 | -
Agmatine iminohydrolase | H2O + agmatinium(2+) <=> N-carbamoylputrescinium(1+) + NH4(+) | intracellular | 3.5.3.12 | ROI_13460 | -
L-proline:(acceptor) oxidoreductase | H(+) + AH2 + (S)-1-pyrroline-5-carboxylate <=> L-proline + an oxidized electron acceptor | intracellular | 1.5.99.8 | ROI_08590 | -
L-glutamate-5-semialdehyde:NADP+ 5-oxidoreductase (phosphorylating) | H(+) + L-gamma-glutamyl phosphate(2-) + NADPH <=> L-glutamic 5-semialdehyde zwitterion + NADP(+) + phosphate | intracellular | 1.2.1.41 | ROI_24210 | -
S-adenosylmethioninamine:putrescine 3-aminopropyltransferase | H(+) + spermidine(3+) + 5'-S-methyl-5'-thioadenosine <=> putrescine + S-adenosylmethioninaminium | intracellular | 2.5.1.16 | ROI_13430 | -
S-adenosylmethioninamine:spermidine 3-aminopropyltransferase | H(+) + 5'-S-methyl-5'-thioadenosine + spermine(4+) <=> spermidine(3+) + S-adenosylmethioninaminium | intracellular | 2.5.1.16, 2.5.1.22 | ROI_13430 | -
2-(Nomega-L-arginino)succinate arginine-lyase (fumarate-forming) | L-argininium(1+) + fumarate(2-) <=> (N(omega)-L-arginino)succinate(1-) | intracellular | 4.3.2.1 | ROI_24580 | -
L-Citrulline:L-aspartate ligase (AMP-forming) | H(+) + diphosphate(3-) + AMP + (N(omega)-L-arginino)succinate(1-) <=> L-citrulline zwitterion + ATP + L-aspartate(1-) | intracellular | 6.3.4.5 | ROI_17880 | -
ATP:N-acetyl-L-glutamate 5-phosphotransferase | ATP + N-acetyl-L-glutamate(2-) <=> N-acetyl-L-gamma-glutamyl phosphate(3-) + ADP | intracellular | 2.7.2.8 | ROI_17930 | -
Urea:carbon-dioxide ligase (ADP-forming) | H(+) + urea-1-carboxylate + ADP + phosphate <=> urea + ATP + bicarbonate | intracellular | 6.3.4.6 | ROI_33660 | -
Creatinine amidohydrolase | creatinine + H2O <=> creatine zwitterion | intracellular | 3.5.2.10 | ROI_04050 | -